A KEGG organism pathway
Organism: Actinobacillus lignieresii (Prokaryotes > Bacteria > other Gammaproteobacteria > Actinobacillus) (part 2 of 2)
The steps and any description are KEGG's general ones. This genome's genes are matched to them by orthology.

Further reactions:
- Anthraniloyl-CoA <=> 2-Methylquinolin-4-ol. Anthraniloyl-CoA + 2 Malonyl-CoA <=> 2-Methylquinolin-4-ol + 3 CO2 + 3 CoA (R12049, EC 2.3.1.-). Catalysed by acyl carrier protein: acpP (NCTC10568_02198).
- Indoleglycerol phosphate <=> Indole. Indoleglycerol phosphate <=> Indole + D-Glyceraldehyde 3-phosphate (R02340, EC 4.2.1.20). Catalysed by tryptophan synthase alpha chain: trpA; tryptophan synthase beta chain: trpB.
- L-Methionine <=> S-Adenosyl-L-methionine. Orthophosphate + Diphosphate + S-Adenosyl-L-methionine <=> ATP + L-Methionine + H2O (R00177, EC 2.5.1.6). Catalysed by S-adenosylmethionine synthetase: metK (NCTC10568_01355).
- (S)-Malate <=> Oxaloacetate. (S)-Malate + NAD+ <=> Oxaloacetate + NADH + H+ (R00342, EC 1.1.1.37). Catalysed by malate dehydrogenase: mdh (NCTC10568_01610).
- L-Arogenate <=> L-Phenylalanine. L-Arogenate <=> L-Phenylalanine + H2O + CO2 (R00691, EC 4.2.1.51). Catalysed by chorismate mutase / prephenate dehydratase: pheA.
- L-Glutamate + L-Cysteine => gamma-L-Glutamyl-L-cysteine. ATP + L-Glutamate + L-Cysteine <=> ADP + Orthophosphate + gamma-L-Glutamyl-L-cysteine (R00894, EC 6.3.2.2). Catalysed by glutamate---cysteine ligase: gshA (NCTC10568_01805).
- trans,trans-Farnesyl diphosphate <=> di-trans,poly-cis-Undecaprenyl diphosphate. trans,trans-Farnesyl diphosphate + 8 Isopentenyl diphosphate <=> di-trans,poly-cis-Undecaprenyl diphosphate + 8 Diphosphate (R06447, EC 2.5.1.31). Catalysed by undecaprenyl diphosphate synthase: uppS (NCTC10568_01105).
- trans,trans-Farnesyl diphosphate <=> all-trans-Octaprenyl diphosphate. trans,trans-Farnesyl diphosphate + 5 Isopentenyl diphosphate <=> all-trans-Octaprenyl diphosphate + 5 Diphosphate (R09248, EC 2.5.1.90). Catalysed by octaprenyl-diphosphate synthase: ispB (NCTC10568_02391).
- Acyl-carrier protein + Malonyl-CoA <=> Malonyl-[acyl-carrier protein]. Malonyl-CoA + Acyl-carrier protein <=> CoA + Malonyl-[acyl-carrier protein] (R01626, EC 2.3.1.39). Catalysed by [acyl-carrier-protein] S-malonyltransferase: fabD (NCTC10568_02389).
- Acetyl-CoA <=> Malonyl-CoA. ATP + Acetyl-CoA + HCO3- <=> ADP + Orthophosphate + Malonyl-CoA (R00742, EC 6.4.1.2). Catalysed by acetyl-CoA carboxylase, biotin carboxylase subunit: accC (NCTC10568_02262); acetyl-CoA carboxylase carboxyl transferase subunit alpha: accA (NCTC10568_01846); acetyl-CoA carboxylase carboxyl transferase subunit beta: accD (NCTC10568_00824); acetyl-CoA carboxylase biotin carboxyl carrier protein: accB (NCTC10568_02261).
- Acetaldehyde <=> Acetate. Acetaldehyde + NAD+ + H2O <=> Acetate + NADH + H+ (R00710, EC 1.2.1.3). Catalysed by aldehyde dehydrogenase (NAD+): aldA_2 (NCTC10568_02409).
- Propanoyl-CoA + Acetyl-CoA <=> 2-Methylacetoacetyl-CoA. Propanoyl-CoA + Acetyl-CoA <=> CoA + 2-Methylacetoacetyl-CoA (R00927, EC 2.3.1.16). Catalysed by acetyl-CoA acyltransferase: fadI.
- Malonyl-CoA <=> Dodecanoyl-[acyl-carrier protein]. Malonyl-CoA + Acetyl-CoA <=> Dodecanoyl-[acyl-carrier protein] (R11671). Catalysed by 3-oxoacyl-[acyl-carrier protein] reductase: fabG_2 (NCTC10568_02388); enoyl-[acyl-carrier protein] reductase I: fabI (NCTC10568_00677); [acyl-carrier-protein] S-malonyltransferase: fabD.
- L-Aspartate <=> Oxaloacetate. L-Aspartate + 2-Oxoglutarate <=> Oxaloacetate + L-Glutamate (R00355, EC 2.6.1.1). Catalysed by aspartate aminotransferase: aspC.
- Oxaloacetate <=> Phosphoenolpyruvate. ATP + Oxaloacetate <=> ADP + Phosphoenolpyruvate + CO2 (R00341, EC 4.1.1.49). Catalysed by phosphoenolpyruvate carboxykinase (ATP): pckA (NCTC10568_00555).
- Phosphoenolpyruvate + Glycerone <=> Pyruvate + Glycerone phosphate (R01012, EC 2.7.1.121). Catalysed by phosphoenolpyruvate---glycerone phosphotransferase subunit DhaK: dhaK (NCTC10568_00093).
- Pyruvate <=> Phosphoenolpyruvate. ATP + Pyruvate <=> ADP + Phosphoenolpyruvate (R00200, EC 2.7.1.40). Catalysed by pyruvate kinase: pykA_1 (NCTC10568_00100), pykA_2 (NCTC10568_00101), pykA_3 (NCTC10568_00215).
- Pyruvate <=> Acetyl-CoA. Pyruvate + CoA + NAD+ <=> Acetyl-CoA + CO2 + NADH + H+ (R00209, EC 1.2.1.104). Catalysed by pyruvate dehydrogenase E1 component: aceE (NCTC10568_00583); dihydrolipoyl dehydrogenase: lpdA; pyruvate dehydrogenase E2 component (dihydrolipoyllysine-residue acetyltransferase): aceF (NCTC10568_00584).
- 4-Coumarate <=> 4-Hydroxystyrene. 4-Coumarate <=> 4-Hydroxystyrene + CO2 (R02952, EC 4.1.1.102). Catalysed by flavin prenyltransferase: ubiX.
- L-Tyrosine <=> 3-(4-Hydroxyphenyl)pyruvate. L-Tyrosine + 2-Oxoglutarate <=> 3-(4-Hydroxyphenyl)pyruvate + L-Glutamate (R00734, EC 2.6.1.1, 2.6.1.9). Catalysed by aspartate aminotransferase: aspC; histidinol-phosphate aminotransferase: hisC1, hisC2.
- Dimethylallyl diphosphate <=> tRNA containing 6-isopentenyladenosine. Dimethylallyl diphosphate + tRNA adenine <=> Diphosphate + tRNA containing 6-isopentenyladenosine (R01122, EC 2.5.1.75). Catalysed by tRNA dimethylallyltransferase: miaA (NCTC10568_02356).
- Dimethylallyl diphosphate <=> 1-Hydroxy-2-methyl-2-butenyl 4-diphosphate. Dimethylallyl diphosphate + 2 Oxidized ferredoxin + H2O <=> 1-Hydroxy-2-methyl-2-butenyl 4-diphosphate + 2 Reduced ferredoxin + 2 H+ (R08210, EC 1.17.7.4). Catalysed by 4-hydroxy-3-methylbut-2-en-1-yl diphosphate reductase: ispH.
- Menaquinone <=> Menaquinol. Menaquinone + H+ + NADH <=> Menaquinol + NAD+ (R02964, EC 1.6.5.2). Catalysed by NAD(P)H dehydrogenase (quinone): kefF_2 (NCTC10568_01832).
- Phylloquinol <=> Phylloquinone. Phylloquinone + NADH + H+ <=> Phylloquinol + NAD+ (R03816, EC 1.6.5.2). Catalysed by NAD(P)H dehydrogenase (quinone): kefF_2.
- L-Valine <=> 3-Methyl-2-oxobutanoic acid. L-Valine + Pyruvate <=> 3-Methyl-2-oxobutanoic acid + L-Alanine (R01215, EC 2.6.1.66). Catalysed by alanine-synthesizing transaminase: NCTC10568_00251.
- 2-Oxoglutarate <=> Succinyl-CoA. 2-Oxoglutarate + CoA + NAD+ <=> Succinyl-CoA + CO2 + NADH + H+ (R08549, EC 1.2.1.105). Catalysed by 2-oxoglutarate dehydrogenase E1 component: sucA (NCTC10568_01056); dihydrolipoyl dehydrogenase: lpdA; 2-oxoglutarate dehydrogenase E2 component (dihydrolipoamide succinyltransferase): sucB (NCTC10568_01057).
- L-Glutamate <=> L-Glutamyl 5-phosphate. ATP + L-Glutamate <=> ADP + L-Glutamyl 5-phosphate (R00239, EC 2.7.2.11). Catalysed by glutamate 5-kinase: proB (NCTC10568_00412).
- L-Glutamate <=> N-Acetyl-L-glutamate. Acetyl-CoA + L-Glutamate <=> CoA + N-Acetyl-L-glutamate (R00259, EC 2.3.1.1). Catalysed by amino-acid N-acetyltransferase: argA (NCTC10568_00736).
- N-Acetyl-L-glutamate <=> N-Acetyl-L-glutamate 5-phosphate. ATP + N-Acetyl-L-glutamate <=> ADP + N-Acetyl-L-glutamate 5-phosphate (R02649, EC 2.7.2.8). Catalysed by acetylglutamate kinase: argB (NCTC10568_01301).
- L-Glutamate + L-Aspartate 4-semialdehyde <=> 2-Oxoglutarate + L-2,4-Diaminobutanoate (R06977, EC 2.6.1.76). Catalysed by diaminobutyrate-2-oxoglutarate transaminase: dat (NCTC10568_02369).
- Links L-2,4-Diaminobutanoate and 1,3-Diaminopropane. L-2,4-Diaminobutanoate <=> 1,3-Diaminopropane + CO2 (R07650, EC 4.1.1.86). Catalysed by L-2,4-diaminobutyrate decarboxylase: ddc (NCTC10568_02370).
- Uroporphyrinogen I <=> Coproporphyrinogen I. Uroporphyrinogen I <=> Coproporphyrinogen I + 4 CO2 (R04972, EC 4.1.1.37). Catalysed by uroporphyrinogen decarboxylase: hemE.
- Heme <=> Biliverdin-IX-delta. Heme + 3 Reduced acceptor + 3 Oxygen <=> Biliverdin-IX-delta + CO + Fe2+ + 3 Acceptor + 3 H2O (R11816, EC 1.14.99.58). Catalysed by heme oxygenase (biliverdin-IX-beta and delta-forming): hugZ (NCTC10568_00245).
- 3-Phospho-D-glycerate <=> 3-Phospho-D-glyceroyl phosphate. ATP + 3-Phospho-D-glycerate <=> ADP + 3-Phospho-D-glyceroyl phosphate (R01512, EC 2.7.2.3). Catalysed by phosphoglycerate kinase: pgk (NCTC10568_01553).
- 3-Phospho-D-glycerate <=> 3-Phosphonooxypyruvate. 3-Phospho-D-glycerate + NAD+ <=> 3-Phosphonooxypyruvate + NADH + H+ (R01513, EC 1.1.1.95). Catalysed by D-3-phosphoglycerate dehydrogenase / 2-oxoglutarate reductase: serA (NCTC10568_01775).
- L-Serine <=> Pyruvate. L-Serine <=> Pyruvate + Ammonia (R00220, EC 4.3.1.17, 4.3.1.19). Catalysed by L-serine dehydratase: sdaA (NCTC10568_00439); threonine dehydratase: ilvA (NCTC10568_01772).
- L-Serine <=> O-Phospho-L-serine. O-Phospho-L-serine + H2O <=> L-Serine + Orthophosphate (R00582, EC 3.1.3.3). Catalysed by phosphoserine phosphatase: serB (NCTC10568_01532).
- O-Phospho-L-serine <=> 3-Phosphonooxypyruvate. O-Phospho-L-serine + 2-Oxoglutarate <=> 3-Phosphonooxypyruvate + L-Glutamate (R04173, EC 2.6.1.52). Catalysed by phosphoserine aminotransferase: serC (NCTC10568_00732).
- L-Cystathionine <=> L-Homocysteine. L-Cystathionine + H2O <=> L-Homocysteine + Ammonia + Pyruvate (R01286, EC 4.4.1.13). Catalysed by cysteine-S-conjugate beta-lyase: metC1 (NCTC10568_01203).
- 2-(2'-Methylthio)ethylmalic acid <=> 3-(2'-Methylthio)ethylmalic acid (R08620, EC 4.2.1.170). Catalysed by 3-isopropylmalate/(R)-2-methylmalate dehydratase large subunit: leuC.
- 2-Oxo-5-methylthiopentanoic acid <=> Homomethionine. 2-Oxo-5-methylthiopentanoic acid + L-Amino acid <=> Homomethionine + 2-Oxo acid (R08622, EC 2.6.1.-). Catalysed by branched-chain amino acid aminotransferase: ilvE_1, ilvE_2.
- L-Homocysteine <=> L-Methionine. 5-Methyltetrahydropteroyltri-L-glutamate + L-Homocysteine <=> Tetrahydropteroyltri-L-glutamate + L-Methionine (R04405, EC 2.1.1.14). Catalysed by 5-methyltetrahydropteroyltriglutamate--homocysteine methyltransferase: metE_3 (NCTC10568_01444), metE_4 (NCTC10568_01445).
- D-Glycerate <=> 2-Phospho-D-glycerate. D-Glycerate + ATP <=> 2-Phospho-D-glycerate + ADP (R08572, EC 2.7.1.165). Catalysed by glycerate 2-kinase: grk_2 (NCTC10568_00166).
- 2-Phospho-D-glycerate <=> Phosphoenolpyruvate. 2-Phospho-D-glycerate <=> Phosphoenolpyruvate + H2O (R00658, EC 4.2.1.11). Catalysed by enolase 1/2/3: eno (NCTC10568_01394).
- 2-Phospho-D-glycerate <=> 3-Phospho-D-glycerate (R01518, EC 5.4.2.11). Catalysed by 2,3-bisphosphoglycerate-dependent phosphoglycerate mutase: gpmA (NCTC10568_00516).
- Ammonia <=> Carbamoyl phosphate. ATP + Ammonia + HCO3- <=> ADP + Carbamoyl phosphate + H2O (R00150, EC 2.7.2.2). Catalysed by carbamate kinase: arcC (NCTC10568_01632).
- L-Proline <=> (S)-1-Pyrroline-5-carboxylate. L-Proline + NAD+ <=> (S)-1-Pyrroline-5-carboxylate + NADH + H+ (R01248, EC 1.5.1.2). Catalysed by pyrroline-5-carboxylate reductase: proC (NCTC10568_00186).
- L-Proline <=> (S)-1-Pyrroline-5-carboxylate. L-Proline + NADP+ <=> (S)-1-Pyrroline-5-carboxylate + NADPH + H+ (R01251, EC 1.5.1.2). Catalysed by pyrroline-5-carboxylate reductase: proC.
- L-Proline <=> (S)-1-Pyrroline-5-carboxylate. L-Proline + Quinone <=> (S)-1-Pyrroline-5-carboxylate + Hydroquinone (R01253, EC 1.5.5.2). Catalysed by RHH-type transcriptional regulator, proline utilization regulon repressor / proline dehydrogenase / delta 1-pyrroline-5-carboxylate dehydrogenase: putA (NCTC10568_00124).
- ATP + Glycerol <=> ADP + sn-Glycerol 3-phosphate (R00847, EC 2.7.1.30). Catalysed by glycerol kinase: glpK (NCTC10568_01145).
- Links D-Glyceraldehyde and D-Glycerate. D-Glyceraldehyde + NAD+ + H2O <=> D-Glycerate + NADH + H+ (R01752, EC 1.2.1.3). Catalysed by aldehyde dehydrogenase (NAD+): aldA_2.
- CDP-diacylglycerol <=> Phosphatidylserine. CDP-diacylglycerol + L-Serine <=> CMP + Phosphatidylserine (R01800, EC 2.7.8.8). Catalysed by CDP-diacylglycerol---serine O-phosphatidyltransferase: pssA (NCTC10568_00045).
- Phosphatidylserine <=> Phosphatidylethanolamine. Phosphatidylserine <=> Phosphatidylethanolamine + CO2 (R02055, EC 4.1.1.65). Catalysed by phosphatidylserine decarboxylase: psd (NCTC10568_01804).
- Phosphatidate <=> CDP-diacylglycerol. CTP + Phosphatidate <=> Diphosphate + CDP-diacylglycerol (R01799, EC 2.7.7.41). Catalysed by phosphatidate cytidylyltransferase: cdsA (NCTC10568_01106).
- Phosphatidate <=> 1-Acyl-sn-glycerol 3-phosphate. Phosphatidate + CoA <=> 1-Acyl-sn-glycerol 3-phosphate + Acyl-CoA (R02241, EC 2.3.1.51). Catalysed by 1-acyl-sn-glycerol-3-phosphate acyltransferase: plsC (NCTC10568_01844).
- 1,2-Diacyl-sn-glycerol <=> Phosphatidate. ATP + 1,2-Diacyl-sn-glycerol <=> ADP + Phosphatidate (R02240, EC 2.7.1.107). Catalysed by diacylglycerol kinase (ATP): dgkA (NCTC10568_00636).
- ADP <=> ATP. ATP + NDP <=> ADP + Nucleoside triphosphate (R00331, EC 2.7.4.6). Catalysed by nucleoside-diphosphate kinase: ndk (NCTC10568_01172).
- L-Glutamate 5-semialdehyde <=> L-Glutamyl 5-phosphate. L-Glutamate 5-semialdehyde + Orthophosphate + NADP+ <=> L-Glutamyl 5-phosphate + NADPH + H+ (R03313, EC 1.2.1.41). Catalysed by glutamate-5-semialdehyde dehydrogenase: proA (NCTC10568_02350).
- N-Acetyl-L-glutamate 5-semialdehyde <=> N-Acetyl-L-glutamate 5-phosphate. N-Acetyl-L-glutamate 5-semialdehyde + Orthophosphate + NADP+ <=> N-Acetyl-L-glutamate 5-phosphate + NADPH + H+ (R03443, EC 1.2.1.38). Catalysed by N-acetyl-gamma-glutamyl-phosphate reductase: argC (NCTC10568_01302).
- sn-Glycerol 3-phosphate <=> Glycerone phosphate. sn-Glycerol 3-phosphate + NAD+ <=> Glycerone phosphate + NADH + H+ (R00842, EC 1.1.1.94). Catalysed by glycerol-3-phosphate dehydrogenase (NAD(P)+): gpsA (NCTC10568_01793).
- sn-Glycerol 3-phosphate <=> Glycerone phosphate. sn-Glycerol 3-phosphate + NADP+ <=> Glycerone phosphate + NADPH + H+ (R00844, EC 1.1.1.94). Catalysed by glycerol-3-phosphate dehydrogenase (NAD(P)+): gpsA.
- sn-Glycerol 3-phosphate <=> Glycerone phosphate. sn-Glycerol 3-phosphate + FAD <=> Glycerone phosphate + FADH2 (R00848, EC 1.1.5.3). Catalysed by glycerol-3-phosphate dehydrogenase: glpA (NCTC10568_01141); glycerol-3-phosphate dehydrogenase subunit B: glpB (NCTC10568_01140); glycerol-3-phosphate dehydrogenase subunit C: glpC (NCTC10568_01139).
- sn-Glycerol 3-phosphate <=> 1-Acyl-sn-glycerol 3-phosphate. sn-Glycerol 3-phosphate + Acyl-CoA <=> 1-Acyl-sn-glycerol 3-phosphate + CoA (R00851, EC 2.3.1.15). Catalysed by glycerol-3-phosphate O-acyltransferase: plsB (NCTC10568_01388).
- sn-Glycerol 3-phosphate <=> 1-Acyl-sn-glycerol 3-phosphate. Acyl phosphate + sn-Glycerol 3-phosphate <=> 1-Acyl-sn-glycerol 3-phosphate + Orthophosphate (R12241, EC 2.3.1.275). Catalysed by acyl phosphate:glycerol-3-phosphate acyltransferase: plsY (NCTC10568_01664).
- D-Ribulose 5-phosphate <=> D-Xylulose 5-phosphate (R01529, EC 5.1.3.1). Catalysed by ribulose-phosphate 3-epimerase: rpe (NCTC10568_02199).
- 2-Polyprenyl-6-methoxyphenol <=> 2-Polyprenyl-6-methoxy-1,4-benzoquinone. 2-Polyprenyl-6-methoxyphenol + Oxygen <=> 2-Polyprenyl-6-methoxy-1,4-benzoquinone + H2O (R08773, EC 1.14.13.-). Catalysed by 2-octaprenyl-6-methoxyphenol hydroxylase: ubiH.
- 2-Polyprenyl-6-methoxy-1,4-benzoquinone <=> 2-Polyprenyl-3-methyl-6-methoxy-1,4-benzoquinone. 2-Polyprenyl-6-methoxy-1,4-benzoquinone + S-Adenosyl-L-methionine <=> 2-Polyprenyl-3-methyl-6-methoxy-1,4-benzoquinone + S-Adenosyl-L-homocysteine (R08774). Catalysed by demethylmenaquinone methyltransferase / 2-methoxy-6-polyprenyl-1,4-benzoquinol methylase: ubiE.
- 2-Polyprenyl-3-methyl-6-methoxy-1,4-benzoquinone <=> 2-Polyprenyl-3-methyl-5-hydroxy-6-methoxy-1,4-benzoquinone. 2-Polyprenyl-3-methyl-6-methoxy-1,4-benzoquinone + Reduced acceptor + Oxygen <=> 2-Polyprenyl-3-methyl-5-hydroxy-6-methoxy-1,4-benzoquinone + Acceptor + H2O (R08775, EC 1.14.13.-). Catalysed by 3-demethoxyubiquinol 3-hydroxylase: ubiF_2.
- D-Fructose 6-phosphate <=> D-Fructose 1,6-bisphosphate. ATP + D-Fructose 6-phosphate <=> ADP + D-Fructose 1,6-bisphosphate (R00756, EC 2.7.1.11). Catalysed by 6-phosphofructokinase 1: pfkA (NCTC10568_01405).
- D-Fructose 1,6-bisphosphate <=> Glycerone phosphate + D-Glyceraldehyde 3-phosphate (R01068, EC 4.1.2.13). Catalysed by fructose-bisphosphate aldolase, class II: fbaA (NCTC10568_01552).
- D-Glyceraldehyde 3-phosphate <=> Glycerone phosphate (R01015, EC 5.3.1.1). Catalysed by triosephosphate isomerase (TIM): tpiA (NCTC10568_02321).
- D-Glyceraldehyde 3-phosphate <=> 3-Phospho-D-glyceroyl phosphate. D-Glyceraldehyde 3-phosphate + Orthophosphate + NAD+ <=> 3-Phospho-D-glyceroyl phosphate + NADH + H+ (R01061, EC 1.2.1.12). Catalysed by glyceraldehyde 3-phosphate dehydrogenase (phosphorylating): gapA (NCTC10568_01083).
- D-Glyceraldehyde 3-phosphate + D-Fructose 6-phosphate <=> D-Erythrose 4-phosphate + D-Xylulose 5-phosphate. D-Fructose 6-phosphate + D-Glyceraldehyde 3-phosphate <=> D-Erythrose 4-phosphate + D-Xylulose 5-phosphate (R01067, EC 2.2.1.1). Catalysed by transketolase: tktA (NCTC10568_00319).
- D-Glyceraldehyde 3-phosphate + Sedoheptulose 7-phosphate <=> D-Xylulose 5-phosphate + D-Ribose 5-phosphate. Sedoheptulose 7-phosphate + D-Glyceraldehyde 3-phosphate <=> D-Ribose 5-phosphate + D-Xylulose 5-phosphate (R01641, EC 2.2.1.1). Catalysed by transketolase: tktA.
- D-Ribose 5-phosphate <=> 5-Phospho-alpha-D-ribose 1-diphosphate. ATP + D-Ribose 5-phosphate <=> AMP + 5-Phospho-alpha-D-ribose 1-diphosphate (R01049, EC 2.7.6.1). Catalysed by ribose-phosphate pyrophosphokinase: prsA (NCTC10568_00581).
- D-Ribose 5-phosphate <=> D-Ribulose 5-phosphate (R01056, EC 5.3.1.6). Catalysed by ribose 5-phosphate isomerase A: rpiA (NCTC10568_01774).
- D-Glyceraldehyde 3-phosphate + Sedoheptulose 7-phosphate <=> D-Erythrose 4-phosphate + D-Fructose 6-phosphate. Sedoheptulose 7-phosphate + D-Glyceraldehyde 3-phosphate <=> D-Erythrose 4-phosphate + D-Fructose 6-phosphate (R08575, EC 2.2.1.2). Catalysed by transaldolase: mipB (NCTC10568_00066).
- D-Fructose 6-phosphate <=> D-Fructose 1,6-bisphosphate. D-Fructose 1,6-bisphosphate + H2O <=> D-Fructose 6-phosphate + Orthophosphate (R00762, EC 3.1.3.11). Catalysed by fructose-1,6-bisphosphatase II: glpX (NCTC10568_00830); fructose-1,6-bisphosphatase I: fbp (NCTC10568_01738).
- 2-Oxoadipate <=> Glutaryl-CoA. 2-Oxoadipate + CoA + NAD+ <=> Glutaryl-CoA + CO2 + NADH + H+ (R01933, EC 1.2.1.-). Catalysed by dihydrolipoyl dehydrogenase: lpdA; 2-oxoglutarate dehydrogenase E2 component (dihydrolipoamide succinyltransferase): sucB.
- Indole <=> L-Tryptophan. L-Serine + Indole <=> L-Tryptophan + H2O (R00674, EC 4.2.1.20). Catalysed by tryptophan synthase alpha chain: trpA; tryptophan synthase beta chain: trpB.
- Prephenate <=> 3-(4-Hydroxyphenyl)pyruvate. Prephenate + NAD+ <=> 3-(4-Hydroxyphenyl)pyruvate + CO2 + NADH + H+ (R01728, EC 1.3.1.12). Catalysed by chorismate mutase / prephenate dehydrogenase: tyrA.
- (S)-Malate <=> Oxaloacetate. (S)-Malate + Quinone <=> Oxaloacetate + Hydroquinone (R00361, EC 1.1.5.4). Catalysed by malate dehydrogenase (quinone): mqo (NCTC10568_01812).
- (S)-Malate <=> Fumarate. (S)-Malate <=> Fumarate + H2O (R01082, EC 4.2.1.2). Catalysed by fumarate hydratase, class II: fumC (NCTC10568_02133).
- alpha-D-Glucose 6-phosphate <=> beta-D-Glucose 6-phosphate (R02739, EC 5.1.3.15, 5.3.1.9). Catalysed by glucose-6-phosphate 1-epimerase: yeaD (NCTC10568_02314); glucose-6-phosphate isomerase: pgi (NCTC10568_01421).
- beta-D-Glucose 6-phosphate <=> D-Glucono-1,5-lactone 6-phosphate. beta-D-Glucose 6-phosphate + NADP+ <=> D-Glucono-1,5-lactone 6-phosphate + NADPH + H+ (R02736, EC 1.1.1.363, 1.1.1.49). Catalysed by glucose-6-phosphate 1-dehydrogenase: zwf (NCTC10568_01624).
- D-Glucono-1,5-lactone 6-phosphate <=> 6-Phospho-D-gluconate. D-Glucono-1,5-lactone 6-phosphate + H2O <=> 6-Phospho-D-gluconate (R02035, EC 3.1.1.31). Catalysed by 6-phosphogluconolactonase: nagB1 (NCTC10568_01623).
- 6-Phospho-D-gluconate <=> D-Ribulose 5-phosphate. 6-Phospho-D-gluconate + NADP+ <=> D-Ribulose 5-phosphate + CO2 + NADPH + H+ (R01528, EC 1.1.1.44). Catalysed by 6-phosphogluconate dehydrogenase: gnd (NCTC10568_01620).
- 6-Phospho-D-gluconate <=> D-Ribulose 5-phosphate. 6-Phospho-D-gluconate + NAD+ <=> D-Ribulose 5-phosphate + CO2 + NADH + H+ (R10221, EC 1.1.1.343). Catalysed by 6-phosphogluconate dehydrogenase: gnd.
- beta-D-Glucose 6-phosphate <=> D-Glucono-1,5-lactone 6-phosphate. beta-D-Glucose 6-phosphate + NAD+ <=> D-Glucono-1,5-lactone 6-phosphate + NADH + H+ (R10907, EC 1.1.1.363). Catalysed by glucose-6-phosphate 1-dehydrogenase: zwf.
- alpha-D-Glucose 6-phosphate <=> beta-D-Fructose 6-phosphate (R02740, EC 5.3.1.9). Catalysed by glucose-6-phosphate isomerase: pgi.
- alpha-D-Glucose 6-phosphate <=> D-Fructose 6-phosphate (R13199, EC 5.3.1.9). Catalysed by glucose-6-phosphate isomerase: pgi.
- D-Gluconic acid <=> 6-Phospho-D-gluconate. ATP + D-Gluconic acid <=> ADP + 6-Phospho-D-gluconate (R01737, EC 2.7.1.12). Catalysed by gluconokinase: gntK (NCTC10568_02031).
- D-Glucose 6-phosphate <=> D-Fructose 6-phosphate (R00771, EC 5.3.1.9). Catalysed by glucose-6-phosphate isomerase: pgi.
- 1D-myo-Inositol 3-phosphate <=> myo-Inositol. 1D-myo-Inositol 3-phosphate + H2O <=> myo-Inositol + Orthophosphate (R01187, EC 3.1.3.25). Catalysed by myo-inositol-1(or 4)-monophosphatase: suhB (NCTC10568_00236).
- Starch <=> D-Glucose 1-phosphate. Starch + Orthophosphate <=> Amylose + D-Glucose 1-phosphate (R02111, EC 2.4.1.1). Catalysed by glycogen phosphorylase: malP (NCTC10568_01173), glgP (NCTC10568_01535); 4-alpha-glucanotransferase: malQ (NCTC10568_01543).
- L-Homoserine <=> O-Succinyl-L-homoserine. Succinyl-CoA + L-Homoserine <=> CoA + O-Succinyl-L-homoserine (R01777, EC 2.3.1.46). Catalysed by homoserine O-acetyltransferase/O-succinyltransferase: metX (NCTC10568_01076).
- O-Succinyl-L-homoserine <=> Succinate + L-Cystathionine. O-Succinyl-L-homoserine + L-Cysteine <=> L-Cystathionine + Succinate (R03260, EC 2.5.1.48). Catalysed by cystathionine gamma-synthase: metB (NCTC10568_00757).
- Succinate <=> Succinyl-CoA. ATP + Succinate + CoA <=> ADP + Orthophosphate + Succinyl-CoA (R00405, EC 6.2.1.5). Catalysed by succinyl-CoA synthetase alpha subunit: sucD (NCTC10568_01060); succinyl-CoA synthetase beta subunit: sucC (NCTC10568_01059).
- Succinate <=> Fumarate. Quinone + Succinate <=> Hydroquinone + Fumarate (R02164, EC 1.3.5.1). Catalysed by succinate dehydrogenase flavoprotein subunit: frdA_3 (NCTC10568_01871); succinate dehydrogenase iron-sulfur subunit: frdB (NCTC10568_01870); succinate dehydrogenase subunit C: frdC (NCTC10568_01869); succinate dehydrogenase subunit D: frdD (NCTC10568_01868).
- L-Threonine <=> 2-Oxobutanoate. L-Threonine <=> 2-Oxobutanoate + Ammonia (R00996, EC 4.3.1.19). Catalysed by threonine dehydratase: ilvA.
- Fe-coproporphyrin III <=> Coproporphyrin III. Fe-coproporphyrin III + 2 H+ <=> Coproporphyrin III + Fe2+ (R11329, EC 4.99.1.9). Catalysed by protoporphyrin/coproporphyrin ferrochelatase: hemH.
- Aminofructose 6-phosphate <=> Iminoerythrose 4-phosphate. Aminofructose 6-phosphate + D-Ribose 5-phosphate <=> Iminoerythrose 4-phosphate + Sedoheptulose 7-phosphate (R06590, EC 2.2.1.1). Catalysed by transketolase: tktA.
- AMP <=> ADP. ATP + AMP <=> 2 ADP (R00127, EC 2.7.4.3). Catalysed by adenylate kinase: adk (NCTC10568_01612).
- IMP <=> 1-(5'-Phosphoribosyl)-5-formamido-4-imidazolecarboxamide. IMP + H2O <=> 1-(5'-Phosphoribosyl)-5-formamido-4-imidazolecarboxamide (R01127, EC 3.5.4.10). Catalysed by phosphoribosylaminoimidazolecarboxamide formyltransferase / IMP cyclohydrolase: purH (NCTC10568_00348).
- IMP <=> Xanthosine 5'-phosphate. IMP + NAD+ + H2O <=> Xanthosine 5'-phosphate + NADH + H+ (R01130, EC 1.1.1.205). Catalysed by IMP dehydrogenase: guaB (NCTC10568_00862).
- Xanthosine 5'-phosphate <=> Xanthine. Xanthosine 5'-phosphate + Diphosphate <=> Xanthine + 5-Phospho-alpha-D-ribose 1-diphosphate (R02142, EC 2.4.2.22, 2.4.2.8). Catalysed by hypoxanthine phosphoribosyltransferase: hpt (NCTC10568_00758); xanthine phosphoribosyltransferase: gpt (NCTC10568_01282).
- Xanthosine 5'-phosphate <=> Xanthosine. Xanthosine 5'-phosphate + H2O <=> Xanthosine + Orthophosphate (R02719, EC 3.1.3.5). Catalysed by 5'/3'-nucleotidase: surE (NCTC10568_02323); 5'-nucleotidase / UDP-sugar diphosphatase: ushA (NCTC10568_00635).
- Xanthosine <=> Xanthine. Xanthosine + Orthophosphate <=> Xanthine + alpha-D-Ribose 1-phosphate (R02297, EC 2.4.2.1). Catalysed by purine-nucleoside phosphorylase: deoD (NCTC10568_00286).
- L-Asparagine <=> L-Aspartate. ATP + L-Aspartate + Ammonia <=> AMP + Diphosphate + L-Asparagine (R00483, EC 6.3.1.1). Catalysed by aspartate--ammonia ligase: asnA (NCTC10568_02216).
- L-Asparagine <=> L-Aspartate. L-Asparagine + H2O <=> L-Aspartate + Ammonia (R00485, EC 3.5.1.1). Catalysed by L-asparaginase: ansB (NCTC10568_00156), ansA (NCTC10568_00781).
- Sulfate <=> Adenylyl sulfate. ATP + Sulfate <=> Diphosphate + Adenylyl sulfate (R00529, EC 2.7.7.4). Catalysed by sulfate adenylyltransferase subunit 1: cysN (NCTC10568_02230); sulfate adenylyltransferase subunit 2: cysD (NCTC10568_02231).
- N-Acetylornithine <=> L-Ornithine. N-Acetylornithine + H2O <=> Acetate + L-Ornithine (R00669, EC 3.5.1.16). Catalysed by acetylornithine deacetylase: argE (NCTC10568_01360).
- Ethanol <=> Acetaldehyde. Ethanol + NADP+ <=> Acetaldehyde + NADPH + H+ (R00746, EC 1.1.1.2). Catalysed by alcohol dehydrogenase (NADP+): adhC2 (NCTC10568_02393).
- Ethanol <=> Acetaldehyde. Ethanol + NAD+ <=> Acetaldehyde + NADH + H+ (R00754, EC 1.1.1.1). Catalysed by S-(hydroxymethyl)glutathione dehydrogenase / alcohol dehydrogenase: adh1 (NCTC10568_01510); acetaldehyde dehydrogenase / alcohol dehydrogenase: adh2_1 (NCTC10568_00289), adh2_2 (NCTC10568_00290); alcohol dehydrogenase, propanol-preferring: adh3 (NCTC10568_02355).
- 5-Phosphoribosylamine <=> 5-Phospho-alpha-D-ribose 1-diphosphate. 5-Phosphoribosylamine + Diphosphate + L-Glutamate <=> L-Glutamine + 5-Phospho-alpha-D-ribose 1-diphosphate + H2O (R01072, EC 2.4.2.14). Catalysed by amidophosphoribosyltransferase: purF (NCTC10568_01094).
- L-Leucine <=> 4-Methyl-2-oxopentanoate. L-Leucine + 2-Oxoglutarate <=> 4-Methyl-2-oxopentanoate + L-Glutamate (R01090, EC 2.6.1.42). Catalysed by branched-chain amino acid aminotransferase: ilvE_1, ilvE_2.
- alpha-D-Glucose <=> beta-D-Glucose (R01602, EC 5.1.3.3). Catalysed by aldose 1-epimerase: galM (NCTC10568_00308).
- (S)-3-Hydroxybutanoyl-CoA <=> Acetoacetyl-CoA. (S)-3-Hydroxybutanoyl-CoA + NAD+ <=> Acetoacetyl-CoA + NADH + H+ (R01975, EC 1.1.1.35). Catalysed by 3-hydroxyacyl-CoA dehydrogenase / enoyl-CoA hydratase / 3-hydroxybutyryl-CoA epimerase: fadJ (NCTC10568_00408).
- N-Acetylornithine <=> N-Acetyl-L-glutamate 5-semialdehyde. N-Acetylornithine + 2-Oxoglutarate <=> N-Acetyl-L-glutamate 5-semialdehyde + L-Glutamate (R02283, EC 2.6.1.11). Catalysed by acetylornithine/N-succinyldiaminopimelate aminotransferase: argD2_1 (NCTC10568_01299), argD2_2 (NCTC10568_01300).
- (S)-3-Hydroxybutanoyl-CoA <=> Crotonoyl-CoA. (S)-3-Hydroxybutanoyl-CoA <=> Crotonoyl-CoA + H2O (R03026, EC 4.2.1.17). Catalysed by 3-hydroxyacyl-CoA dehydrogenase / enoyl-CoA hydratase / 3-hydroxybutyryl-CoA epimerase: fadJ.
- 5-Phosphoribosylamine <=> 5'-Phosphoribosylglycinamide. ATP + 5-Phosphoribosylamine + Glycine <=> ADP + Orthophosphate + 5'-Phosphoribosylglycinamide (R04144, EC 6.3.4.13). Catalysed by phosphoribosylamine---glycine ligase: purD (NCTC10568_01465).
- 5'-Phosphoribosyl-N-formylglycinamide <=> 2-(Formamido)-N1-(5'-phosphoribosyl)acetamidine. ATP + 5'-Phosphoribosyl-N-formylglycinamide + L-Glutamine + H2O <=> ADP + Orthophosphate + 2-(Formamido)-N1-(5'-phosphoribosyl)acetamidine + L-Glutamate (R04463, EC 6.3.5.3). Catalysed by phosphoribosylformylglycinamidine synthase: purL_1 (NCTC10568_02049).
- 2-(Formamido)-N1-(5'-phosphoribosyl)acetamidine <=> Aminoimidazole ribotide. ATP + 2-(Formamido)-N1-(5'-phosphoribosyl)acetamidine <=> ADP + Orthophosphate + Aminoimidazole ribotide (R04208, EC 6.3.3.1). Catalysed by phosphoribosylformylglycinamidine cyclo-ligase: purM (NCTC10568_01368).
- Aminoimidazole ribotide <=> 5-Carboxyamino-1-(5-phospho-D-ribosyl)imidazole. ATP + Aminoimidazole ribotide + HCO3- <=> ADP + Orthophosphate + 5-Carboxyamino-1-(5-phospho-D-ribosyl)imidazole (R07404, EC 6.3.4.18). Catalysed by 5-(carboxyamino)imidazole ribonucleotide synthase: purK (NCTC10568_00780).
- 5-Carboxyamino-1-(5-phospho-D-ribosyl)imidazole <=> 1-(5-Phospho-D-ribosyl)-5-amino-4-imidazolecarboxylate (R07405, EC 5.4.99.18). Catalysed by 5-(carboxyamino)imidazole ribonucleotide mutase: purE (NCTC10568_00782).
- 1-(5-Phospho-D-ribosyl)-5-amino-4-imidazolecarboxylate <=> 1-(5'-Phosphoribosyl)-5-amino-4-(N-succinocarboxamide)-imidazole. ATP + 1-(5-Phospho-D-ribosyl)-5-amino-4-imidazolecarboxylate + L-Aspartate <=> ADP + Orthophosphate + 1-(5'-Phosphoribosyl)-5-amino-4-(N-succinocarboxamide)-imidazole (R04591, EC 6.3.2.6). Catalysed by phosphoribosylaminoimidazole-succinocarboxamide synthase: purC (NCTC10568_02416).
- 1-(5'-Phosphoribosyl)-5-amino-4-(N-succinocarboxamide)-imidazole <=> 1-(5'-Phosphoribosyl)-5-amino-4-imidazolecarboxamide. 1-(5'-Phosphoribosyl)-5-amino-4-(N-succinocarboxamide)-imidazole <=> Fumarate + 1-(5'-Phosphoribosyl)-5-amino-4-imidazolecarboxamide (R04559, EC 4.3.2.2). Catalysed by adenylosuccinate lyase: purB (NCTC10568_00525).
- 1-(5'-Phosphoribosyl)-5-amino-4-imidazolecarboxamide <=> 1-(5'-Phosphoribosyl)-5-formamido-4-imidazolecarboxamide. 10-Formyltetrahydrofolate + 1-(5'-Phosphoribosyl)-5-amino-4-imidazolecarboxamide <=> Tetrahydrofolate + 1-(5'-Phosphoribosyl)-5-formamido-4-imidazolecarboxamide (R04560, EC 2.1.2.3). Catalysed by phosphoribosylaminoimidazolecarboxamide formyltransferase / IMP cyclohydrolase: purH.
- 5'-Phosphoribosylglycinamide <=> 5'-Phosphoribosyl-N-formylglycinamide. Formate + ATP + 5'-Phosphoribosylglycinamide <=> ADP + Orthophosphate + 5'-Phosphoribosyl-N-formylglycinamide (R06974, EC 6.3.1.21). Catalysed by phosphoribosylglycinamide formyltransferase 2: purT (NCTC10568_01387).
- (2S,3S)-3-Hydroxy-2-methylbutanoyl-CoA <=> 2-Methylacetoacetyl-CoA. (2S,3S)-3-Hydroxy-2-methylbutanoyl-CoA + NAD+ <=> 2-Methylacetoacetyl-CoA + NADH + H+ (R04203, EC 1.1.1.35). Catalysed by 3-hydroxyacyl-CoA dehydrogenase / enoyl-CoA hydratase / 3-hydroxybutyryl-CoA epimerase: fadJ.
- (2S,3S)-3-Hydroxy-2-methylbutanoyl-CoA <=> 2-Methylbut-2-enoyl-CoA. (2S,3S)-3-Hydroxy-2-methylbutanoyl-CoA <=> 2-Methylbut-2-enoyl-CoA + H2O (R04204, EC 4.2.1.17). Catalysed by 3-hydroxyacyl-CoA dehydrogenase / enoyl-CoA hydratase / 3-hydroxybutyryl-CoA epimerase: fadJ.
- 2-Octaprenyl-6-methoxy-1,4-benzoquinone <=> 2-Octaprenyl-3-methyl-6-methoxy-1,4-benzoquinone. 2-Octaprenyl-6-methoxy-1,4-benzoquinone + S-Adenosyl-L-methionine <=> 2-Octaprenyl-3-methyl-6-methoxy-1,4-benzoquinone + S-Adenosyl-L-homocysteine (R04990). Catalysed by demethylmenaquinone methyltransferase / 2-methoxy-6-polyprenyl-1,4-benzoquinol methylase: ubiE.
- 2-Octaprenyl-3-methyl-5-hydroxy-6-methoxy-1,4-benzoquinone <=> Ubiquinone-8. 2-Octaprenyl-3-methyl-5-hydroxy-6-methoxy-1,4-benzoquinone + S-Adenosyl-L-methionine <=> Ubiquinone-8 + S-Adenosyl-L-homocysteine (R05614, EC 2.1.1.64). Catalysed by 2-polyprenyl-6-hydroxyphenyl methylase / 3-demethylubiquinone-9 3-methyltransferase: ubiG.
- UDP-glucose <=> D-Glucose 1-phosphate. UTP + D-Glucose 1-phosphate <=> Diphosphate + UDP-glucose (R00289, EC 2.7.7.9). Catalysed by UTP--glucose-1-phosphate uridylyltransferase: galU (NCTC10568_00791).
- D-Fructose <=> D-Fructose 6-phosphate. ATP + D-Fructose <=> ADP + D-Fructose 6-phosphate (R00760, EC 2.7.1.4). Catalysed by fructokinase: rbsK3 (NCTC10568_02434).
- Sucrose <=> D-Fructose. Sucrose + H2O <=> D-Fructose + D-Glucose (R00801, EC 3.2.1.26). Catalysed by beta-fructofuranosidase: scrB (NCTC10568_02433).
- Enzyme N6-(dihydrolipoyl)lysine + NAD+ <=> Enzyme N6-(lipoyl)lysine + NADH + H+ (R07618, EC 1.8.1.4). Catalysed by dihydrolipoyl dehydrogenase: lpdA.

Other genes on the map:
- pspE_1 (NCTC10568_00089): rhodanese-related sulfur transferase [K02439; EC 2.8.1.1]
- plsX (NCTC10568_01720): putative glycerol-3-phosphate acyltransferase PlsX [K03621; EC 2.3.1.274]

This pathway is Biosynthesis of secondary metabolites - Actinobacillus lignieresii.
KEGG pathway alig01110

Modules complete in this genome:
- Valine/isoleucine biosynthesis, pyruvate => valine / 2-oxobutanoate => isoleucine (M00019)
- Cysteine biosynthesis, serine => cysteine (M00021)
- Shikimate pathway, phosphoenolpyruvate + erythrose-4P => chorismate (M00022)
- Tryptophan biosynthesis, chorismate => tryptophan (M00023)
- Histidine biosynthesis, PRPP => histidine (M00026)
- Menaquinone biosynthesis, chorismate (+ polyprenyl-PP) => menaquinol (M00116)
- Ubiquinone biosynthesis, prokaryotes, chorismate (+ polyprenyl-PP) => ubiquinol (M00117)
- Threonine biosynthesis, aspartate => homoserine => threonine (M00018)
- Heme biosynthesis, plants and bacteria, glutamate => heme (M00121)
- Leucine biosynthesis, 2-oxoisovalerate => 2-oxoisocaproate (M00432)
- Siroheme biosynthesis, glutamyl-tRNA => siroheme (M00846)
- dTDP-L-Rha biosynthesis, Glc-1P => dTDP-L-Rha (M00793)
